Redox Metabolism in an organism or community that the file does not name
Subsystem of GCF_001422865 (apachecolab/GEM-Generation-Pipeline), a genome-scale metabolic model of an organism or community that the file does not name. It holds 10 reactions and 14 genes.
The model file names no subsystems; reactions are grouped by the subsystem or pathway that their identifiers have in BiGG, VMH, KEGG or MetaCyc, so a group may be only a fragment of its pathway.

1. Aldehyde dehydrogenase  formaldehyde  NAD, EC 1.2.1.46
   Formaldehyde + H2O + Nicotinamide adenine dinucleotide => Formate + 2 H+ + Nicotinamide adenine dinucleotide - reduced  (cytosol)
   Genes: WP_055960999.1 or WP_055962495.1 or WP_056574597.1 or WP_235497421.1

2. BMNMSHS
   Bimane + Mycothiol (reduced) => Bimane conjugated mycothiol (mtb) + 2 H+  (cytosol)

3. Cys-1D-myo-inositol 2-deoxy-D-glucopyranoside synthase
   ATP + L-Cysteine + 1D-myo-inositol 2-deoxy-D-glucopyranoside => AMP + Cys-1D-myo-inositol 2-deoxy-D-glucopyranoside + 2 H+ + Diphosphate  (cytosol)
   Genes: WP_056577350.1

4. CYTBD2
   2 H+ [cytosol] + Menaquinol 8 [cytosol] + 0.5 O2 [cytosol] => H2O [cytosol] + 2 H+ [extracellular space] + Menaquinone 8 [cytosol]
   Genes: WP_056576853.1 and WP_056576856.1 and WP_056576859.1 and WP_162237359.1

5. Formyl coa hydrolase, EC 3.1.2.10
   Formyl-CoA(4-) + H2O => Coenzyme A + Formate + H+  (cytosol)
   Genes: WP_055967940.1

6. FETRANS
   Iron(II) mycobactin T <=> Fe2+ + Mycobactin T  (cytosol)

7. Nitronate Monooxygenase
   Ethanolamine + Reduced FMN + O2 => Acetaldehyde + FMN C17H19N4O9P + Nitrite + 6 H+  (cytosol)
   Genes: WP_056576638.1

8. MNXR84814
   6 Reduced ferredoxin + 8 H+ + Sulfite => 6 Oxidized ferredoxin + 3 H2O + Hydrogen sulfide  (cytosol)
   Genes: WP_056577429.1

9. CMCBTFL
   Carboxymycobactin T (R=8 carbon, final carbon is carboxyl group) [cytosol] + Iron (Fe3+) [extracellular space] => Iron(III) chelated carboxymycobactin T (R=8 carbon, final carbon is carboxyl group) [cytosol]
   Genes: WP_056576653.1 and WP_200914504.1

10. CMCBTFU
   Iron(III) chelated carboxymycobactin T (R=8 carbon, final carbon is carboxyl group) => Carboxymycobactin T (R=8 carbon, final carbon is carboxyl group) + Iron (Fe3+) + H+  (cytosol)
   Genes: WP_056576653.1 and WP_200914504.1